1054460.4 (emmamglass/ProbioticsAndWomensHealth): genome-scale metabolic model of Streptococcus pseudopneumoniae IS7493
File 1054460.4.sbml in the GitHub repository emmamglass/ProbioticsAndWomensHealth.

The model has 937 reactions, 1016 metabolites and 662 genes. Metabolites by compartment: cytosol 971, extracellular 45.
The model file names no subsystems; reactions are grouped by the subsystem or pathway that their identifiers have in BiGG, VMH, KEGG or MetaCyc, so a group may be only a fragment of its pathway.

Subsystems (reactions, genes):
- Reactions with no subsystem: 91, 95
- Purine metabolism: 65, 67
- Pyrimidine metabolism: 55, 46
- Exchange and demand reactions: 46, 0
- Transport: 40, 0
- Fatty acid biosynthesis: 36, 12
- Cysteine and methionine metabolism: 25, 25
- Glycolysis / Gluconeogenesis: 23, 32
- Metabolism of xenobiotics by cytochrome P450: 20, 6
- Phenylalanine, tyrosine and tryptophan biosynthesis: 19, 31
- Galactose metabolism: 19, 34
- Valine, leucine and isoleucine biosynthesis: 18, 10
- Arginine and proline metabolism: 16, 19
- Pentose phosphate pathway: 16, 21
- Phenylalanine metabolism: 15, 12
- Glycine, serine and threonine metabolism: 14, 20
- Starch and sucrose metabolism: 14, 20
- Lysine biosynthesis: 14, 15
- Folate biosynthesis: 14, 9
- Amino sugar and nucleotide sugar metabolism: 14, 18
- One carbon pool by folate: 14, 12
- Valine, leucine and isoleucine degradation: 14, 4
- Nicotinate and nicotinamide metabolism: 13, 17
- Porphyrin and chlorophyll metabolism: 12, 17
- Pantothenate and CoA biosynthesis: 12, 11
- Alanine, aspartate and glutamate metabolism: 12, 16
- Glycerophospholipid metabolism: 11, 9
- Terpenoid backbone biosynthesis: 11, 7
- Fructose and mannose metabolism: 10, 20
- Ubiquinone and other terpenoid-quinone biosynthesis: 10, 3
- Riboflavin metabolism: 10, 14
- Thiamine metabolism: 9, 12
- Drug metabolism - other enzymes: 9, 13
- Pyruvate metabolism: 8, 16
- Naphthalene degradation: 8, 5
- Vitamin B6 metabolism: 7, 4
- Glutathione metabolism: 7, 9
- Peptidoglycan biosynthesis: 7, 9
- Fatty acid elongation: 7, 1
- Chlorocyclohexane and chlorobenzene degradation: 6, 3
- Selenocompound metabolism: 6, 16
- Glucosinolate biosynthesis: 6, 1
- Glycerolipid metabolism: 6, 8
- Methane metabolism: 5, 6
- Aminobenzoate degradation: 5, 8
- Benzoate degradation: 5, 5
- Chloroalkane and chloroalkene degradation: 4, 5
- Drug metabolism - cytochrome P450: 4, 6
- Propanoate metabolism: 4, 6
- Sulfur metabolism: 4, 4
- Limonene and pinene degradation: 4, 1
- Inositol phosphate metabolism: 4, 3
- Nitrotoluene degradation: 4, 2
- Polycyclic aromatic hydrocarbon degradation: 4, 1
- Ethylbenzene degradation: 4, 1
- D-Glutamine and D-glutamate metabolism: 3, 4
- D-Alanine metabolism: 3, 5
- Nitrogen metabolism: 3, 5
- Sphingolipid metabolism: 3, 11
- Butanoate metabolism: 3, 3
- Glyoxylate and dicarboxylate metabolism: 3, 4
- Tryptophan metabolism: 3, 5
- Streptomycin biosynthesis: 3, 6
- Xylene degradation: 3, 2
- Lipopolysaccharide biosynthesis: 3, 3
- Pentose and glucuronate interconversions: 3, 3
- Fatty Acid Degradation: 2, 5
- Tyrosine metabolism: 2, 4
- Taurine and hypotaurine metabolism: 2, 4
- Arachidonic acid metabolism: 2, 3
- Phenylpropanoid biosynthesis: 2, 2
- Aminoacyl-tRNA biosynthesis: 2, 5
- Carbon fixation in photosynthetic organisms: 2, 5
- Styrene degradation: 2, 4
- Butirosin and neomycin biosynthesis: 2, 2
- Cyanoamino acid metabolism: 2, 1
- Biotin metabolism: 2, 2
- Retinol metabolism: 1, 4
- Steroid hormone biosynthesis: 1, 1
- Glycosphingolipid biosynthesis - ganglio series: 1, 5
- lactose degradation II: 1, 5
- Biosynthesis of ansamycins: 1, 4
- S-methyl-5'-thioadenosine degradation III: 1, 6
- Ascorbate and aldarate metabolism: 1, 4
- Citrate cycle (TCA cycle): 1, 1
- glycerol degradation V: 1, 5
- base-degraded thiamine salvage: 1, 2
- N-Glycan biosynthesis: 1, 2
- Synthesis and degradation of ketone bodies: 1, 1
- superpathway of seleno-compound metabolism: 1, 2
- Biosynthesis of vancomycin group antibiotics: 1, 1
- cyanate degradation: 1, 1
- Penicillin and cephalosporin biosynthesis: 1, 1
- molybdenum cofactor biosynthesis: 1, 2
- Biosynthesis of unsaturated fatty acids: 1, 2
- beta-Alanine metabolism: 1, 1
- unsaturated, even numbered fatty acid beta-oxidation: 1, 1
- ribose phosphorylation: 1, 1
- trehalose degradation I (low osmolarity): 1, 1
- L-lysine degradation XI (mammalian): 1, 0
- rubber biosynthesis: 1, 0
- Bisphenol degradation: 1, 0
- orthanilate degradation: 1, 0
- 4-aminophenol degradation: 1, 0
- enterobacterial common antigen biosynthesis: 1, 0
- Monoterpenoid biosynthesis: 1, 0
- Tropane, piperidine and pyridine alkaloid biosynthesis: 1, 0
- poly(ribitol phosphate) wall teichoic acid biosynthesis I (B. subtilis): 1, 0
- L-leucine degradation I: 1, 0
- assimilatory sulfate reduction II: 1, 0
- toluene degradation IV (aerobic) (via catechol): 1, 0
- iron reduction and absorption: 1, 0
- L-lysine biosynthesis I: 1, 0
- L-methionine biosynthesis IV (archaea): 1, 0
- 2-amino-3-carboxymuconate semialdehyde degradation to glutaryl-CoA: 1, 0
- nitrogen fixation I (ferredoxin): 1, 0
- nitrite-dependent anaerobic methane oxidation: 1, 0
- nitrogen fixation II (flavodoxin): 1, 0
- hydrogen production I: 1, 0

Biomass reaction Biomass Reaction: 0.4 Protein biosynthesis + 0.15 RNA transcription + 0.05 DNA replication + 0.05 Lipid + 0.2 Cell Wall polymer + 0.2 Cofactor Pool + 20 H2O + 20 ATP => Biomass + 20 ADP + 20 Phosphate